Path2Models BMID000000142264: Lipopolysaccharide biosynthesis
Organism: Helicobacter pylori 2018
20 reactions and 17 genes.
The model assigns no subsystems; reactions are grouped by the KEGG pathway of their KEGG reaction, so a group may be only a fragment of its pathway. Arrows are two-way because the pipeline did not curate directions.

1. UDPglucose:lipopolysaccharide glucosyltransferase (MNXR59304_i), EC 2.4.1.-, 2.4.1.58
   UDP + D-glucosyllipopolysaccharide ⇌ 1-acyl-sn-glycero-3-phosphoserine + UDP-D-glucose(2-)  (intracellular)
   Genes: hp2018_0167 or hp2018_1356

2. D-glycero-beta-D-manno-heptose-7-phosphate aldose-ketose-isomerase (MNXR4759_i), EC 5.3.1.28
   sedoheptulose 7-phosphate(2-) ⇌ D-glycero-beta-D-manno-heptose 7-phosphate  (intracellular)
   Genes: hp2018_0838

3. ATP:D-glycero-beta-D-manno-heptose 7-phosphate 1-phosphotransferase (MNXR2785_i), EC 2.7.1.167
   H(+) + D-glycero-beta-D-manno-heptose 1,7-bisphosphate + ADP ⇌ D-glycero-beta-D-manno-heptose 7-phosphate + ATP  (intracellular)
   Genes: hp2018_0839

4. D-glycero-beta-D-manno-heptose 1,7-bisphosphate 7-phosphohydrolase (MNXR2786_i), EC 3.1.3.82
   D-glycero-beta-D-manno-heptose 1,7-bisphosphate + H2O ⇌ D-glycero-beta-D-manno-heptose 1-phosphate + phosphate  (intracellular)
   Genes: hp2018_0841

5. ATP:D-glycero-beta-D-manno-heptose 1-phosphate adenylyltransferase (MNXR55602_i), EC 2.7.7.70
   H(+) + D-glycero-beta-D-manno-heptose 1-phosphate + ATP ⇌ diphosphate(3-) + ADP-D-glycero-D-manno-heptose(2-)  (intracellular)
   Genes: hp2018_0839

6. ADP-D-glycero-D-manno-heptose 6-epimerase (MNXR55011_i), EC 5.1.3.20
   ADP-D-glycero-D-manno-heptose(2-) ⇌ ADP-L-glycero-beta-D-manno-heptose  (intracellular)
   Genes: hp2018_0840

7. CTP:3-deoxy-D-manno-octulosonate cytidylyltransferase (MNXR3174_i), EC 2.7.7.38
   H(+) + diphosphate(3-) + CMP-3-deoxy-D-manno-octulosonate ⇌ CTP(3-) + 3-deoxy-D-manno-octulosonate  (intracellular)
   Genes: hp2018_0240

8. 3-Deoxy-D-manno-octulosonate-8-phosphate 8-phosphohydrolase (MNXR3175_i), EC 3.1.3.45
   phosphate + 3-deoxy-D-manno-octulosonate ⇌ 8-phosphonato-3-deoxy-D-manno-oct-2-ulosonate(3-) + H2O  (intracellular)
   Genes: hp2018_1530

9. phosphoenolpyruvate:D-arabinose-5-phosphate C-(1-carboxyvinyl)transferase (phosphate-hydrolysing, 2-carboxy-2-oxoethyl-forming) (MNXR3176_i), EC 2.5.1.55, 4.1.2.16
   D-arabinose 5-phosphate + H2O + phosphoenolpyruvate ⇌ 8-phosphonato-3-deoxy-D-manno-oct-2-ulosonate(3-) + phosphate  (intracellular)
   Genes: hp2018_0003

10. R05146 (MNXR37169_i), EC 2.3.1.-
   (KDO)2-(lauroyl)-lipid IVA + holo-[acyl-carrier protein] ⇌ a dodecanoyl-[acp] + (KDO)2-lipid IVA  (intracellular)
   Genes: hp2018_0290

11. CMP-3-deoxy-D-manno-oct-2-ulosonate:(KDO)-lipid IVA 3-deoxy-D-manno-oct-2-ulosonate transferase (MNXR3620_i), EC 2.4.99.13
   H(+) + CMP + (KDO)2-lipid IVA ⇌ (KDO)-lipid IVA + CMP-3-deoxy-D-manno-octulosonate  (intracellular)
   Genes: hp2018_0943

12. CMP-3-deoxy-D-manno-oct-2-ulosonate:lipid IVA 3-deoxy-D-manno-oct-2-ulosonate transferase (MNXR3619_i), EC 2.4.99.12
   H(+) + (KDO)-lipid IVA + CMP ⇌ lipid IVA(4-) + CMP-3-deoxy-D-manno-octulosonate  (intracellular)
   Genes: hp2018_0943

13. ATP:2,3,2',3'-tetrakis(3-hydroxytetradecanoyl)-D-glucosaminyl-beta-D-1,6-glucosaminyl-alpha-phosphate 4-O'-phosphotransferase (MNXR5010_i), EC 2.7.1.130
   H(+) + lipid IVA(4-) + ADP ⇌ lipid A disaccharide + ATP  (intracellular)
   Genes: hp2018_0338

14. UDP-2,3-bis(3-hydroxytetradecanoyl)glucosamine:2,3-bis-(3-hydroxytetradecanoyl)-alpha-D-glucosaminyl-1-phosphate 2,3-bis(3-hydroxytetradecanoyl)-glucosaminyltransferase (MNXR55674_i), EC 2.4.1.182
   H(+) + lipid A disaccharide + UDP ⇌ UDP-2,3-bis(3-hydroxytetradecanoyl)-D-glucosamine(2-) + lipid X(2-)  (intracellular)
   Genes: hp2018_0848

15. UDP-2,3-bis[(3R)-3-hydroxymyristoyl]-alpha-D-glucosamine 2,3-bis[(3R)-3-hydroxymyristoyl]-beta-D-glucosaminyl 1-phosphate phosphohydrolase (MNXR5314_i), EC 3.6.1.54
   2 H(+) + lipid X(2-) + UMP(2-) ⇌ UDP-2,3-bis(3-hydroxytetradecanoyl)-D-glucosamine(2-) + H2O  (intracellular)
   Genes: hp2018_1016

16. (3R)-3-hydroxymyristoyl-[acyl-carrier protein]:UDP-3-O-[(3R)-3-hydroxymyristoyl]-alpha-D-glucosamine N-acetyltransferase (MNXR36061_i), EC 2.3.1.191
   UDP-2,3-bis(3-hydroxytetradecanoyl)-D-glucosamine(2-) + holo-[acyl-carrier protein] ⇌ (3R)-3-Hydroxytetradecanoyl-[acyl-carrier protein] + UDP-3-O-[(3R)-3-hydroxytetradecanoyl]-D-glucosamine(1-)  (intracellular)
   Genes: hp2018_0203

17. (R)-3-Hydroxytetradecanoly-[acyl-carrier-protein]:UDP-N-acetyl-glucosamine 3-O-(3-hydroxytetradecanoyl)transferase (MNXR36064_i), EC 2.3.1.129
   UDP-3-O-[(3R)-3-hydroxytetradecanoyl]-N-acetyl-alpha-D-glucosamine + holo-[acyl-carrier protein] ⇌ (3R)-3-Hydroxytetradecanoyl-[acyl-carrier protein] + UDP-N-acetyl-alpha-D-glucosamine(2-)  (intracellular)
   Genes: hp2018_1338

18. UDP-3-O-[(3R)-3-hydroxymyristoyl]-N-acetylglucosamine amidohydrolase (MNXR56025_i), EC 3.5.1.108
   H2O + UDP-3-O-[(3R)-3-hydroxytetradecanoyl]-N-acetyl-alpha-D-glucosamine ⇌ UDP-3-O-[(3R)-3-hydroxytetradecanoyl]-D-glucosamine(1-) + acetate  (intracellular)
   Genes: hp2018_0402

19. D-glycero-alpha-D-manno-heptose 1,7-bisphosphate 7-phosphohydrolase (MNXR9056_i), EC 3.1.3.83
   H2O + D-glycero-alpha-D-manno-heptose 1,7-bisphosphate ⇌ D-glycero-alpha-D-manno-heptose 1-phosphate + phosphate  (intracellular)
   Genes: hp2018_0841

20. D-glycero-alpha-D-manno-heptose 7-phosphate aldose-ketose-isomerase (MNXR19003_i), EC 5.3.1.28
   sedoheptulose 7-phosphate(2-) ⇌ D-glycero-alpha-D-manno-heptose 7-phosphate  (intracellular)
   Genes: hp2018_0838